Gut microbiome atlas model msp_0105: Taurine and hypotaurine metabolism
Organism: Ruminococcus sp. CAG:177 (metagenomic species pangenome msp_0105)
3 reactions.
The model file names no subsystems; reactions are grouped by the subsystem or pathway that their identifiers have in BiGG, VMH, KEGG or MetaCyc, so a group may be only a fragment of its pathway.

reaction | equation | compartment | EC | gene rule | PMID
rxn00173: Acetyl-CoA:orthophosphate acetyltransferase | Phosphate + Acetyl-CoA + H+ <=> CoA + Acetylphosphate | cytosol | 2.3.1.8 | - | -
rxn00225: ATP:acetate phosphotransferase | ADP + Acetylphosphate => ATP + Acetate + H+ | cytosol | 2.7.2.1, 2.7.2.15 | - | -
rxn01758 | H2O + NAD + 3-Sulfinoalanine => NADH + H+ + L-Cysteate | cytosol | - | - | -